Biosynthesis of secondary metabolites - Chitinibacter fontanus (part 1 of 2)
KEGG pathway cfon01110
Organism: Chitinibacter fontanus (Prokaryotes > Bacteria > Betaproteobacteria > Chitinibacter)
Projected from a reference pathway through KEGG orthologs, so not all of it need apply to this organism.
Only part of this genome's gene assignments is listed here.
Class: Pathway map

## Valine/isoleucine biosynthesis, pyruvate => valine / 2-oxobutanoate => isoleucine (module M00019, complete in this genome)
1) Pyruvate <=> (S)-2-Acetolactate. (S)-2-Acetolactate + CO2 <=> 2 Pyruvate (R00226, EC 2.2.1.6). Catalysed by acetolactate synthase I/II/III large subunit: ilvB (HZU75_05145); acetolactate synthase I/III small subunit: ilvN (HZU75_05150).
2) (S)-2-Acetolactate <=> 3-Hydroxy-3-methyl-2-oxobutanoic acid (R05071, EC 1.1.1.86). Catalysed by ketol-acid reductoisomerase: ilvC (HZU75_05155).
3) 3-Hydroxy-3-methyl-2-oxobutanoic acid <=> (R)-2,3-Dihydroxy-3-methylbutanoate. (R)-2,3-Dihydroxy-3-methylbutanoate + NADP+ <=> 3-Hydroxy-3-methyl-2-oxobutanoic acid + NADPH + H+ (R04440, EC 1.1.1.86). Catalysed by ketol-acid reductoisomerase: ilvC.
Alternative to steps 2-3: (S)-2-Acetolactate => (R)-2,3-Dihydroxy-3-methylbutanoate. (R)-2,3-Dihydroxy-3-methylbutanoate + NADP+ <=> (S)-2-Acetolactate + NADPH + H+ (R04439, EC 1.1.1.86). Catalysed by ketol-acid reductoisomerase: ilvC.
4) (R)-2,3-Dihydroxy-3-methylbutanoate <=> 3-Methyl-2-oxobutanoic acid. (R)-2,3-Dihydroxy-3-methylbutanoate <=> 3-Methyl-2-oxobutanoic acid + H2O (R04441, EC 4.2.1.9). Catalysed by dihydroxy-acid dehydratase: ilvD (HZU75_10305).
5) 3-Methyl-2-oxobutanoic acid <=> L-Valine. L-Valine + 2-Oxoglutarate <=> 3-Methyl-2-oxobutanoic acid + L-Glutamate (R01214, EC 2.6.1.42). Catalysed by branched-chain amino acid aminotransferase: HZU75_03205.
6) New starting compound: 2-Oxobutanoate <=> (S)-2-Aceto-2-hydroxybutanoate. Pyruvate + 2-Oxobutanoate <=> (S)-2-Aceto-2-hydroxybutanoate + CO2 (R08648, EC 2.2.1.6). Catalysed by acetolactate synthase I/II/III large subunit: ilvB; acetolactate synthase I/III small subunit: ilvN.
7) (S)-2-Aceto-2-hydroxybutanoate <=> (R)-3-Hydroxy-3-methyl-2-oxopentanoate (R05069, EC 1.1.1.86). Catalysed by ketol-acid reductoisomerase: ilvC.
8) (R)-3-Hydroxy-3-methyl-2-oxopentanoate <=> (R)-2,3-Dihydroxy-3-methylpentanoate. (R)-2,3-Dihydroxy-3-methylpentanoate + NADP+ <=> (R)-3-Hydroxy-3-methyl-2-oxopentanoate + NADPH + H+ (R05068, EC 1.1.1.86). Catalysed by ketol-acid reductoisomerase: ilvC.
9) (R)-2,3-Dihydroxy-3-methylpentanoate <=> (S)-3-Methyl-2-oxopentanoic acid. (R)-2,3-Dihydroxy-3-methylpentanoate <=> (S)-3-Methyl-2-oxopentanoic acid + H2O (R05070, EC 4.2.1.9). Catalysed by dihydroxy-acid dehydratase: ilvD.
10) (S)-3-Methyl-2-oxopentanoic acid <=> L-Isoleucine. L-Isoleucine + 2-Oxoglutarate <=> (S)-3-Methyl-2-oxopentanoic acid + L-Glutamate (R02199, EC 2.6.1.42). Catalysed by branched-chain amino acid aminotransferase: HZU75_03205.

## Histidine biosynthesis, PRPP => histidine (module M00026, complete in this genome)
1) 5-Phospho-alpha-D-ribose 1-diphosphate <=> 1-(5-Phospho-D-ribosyl)-ATP. 1-(5-Phospho-D-ribosyl)-ATP + Diphosphate <=> ATP + 5-Phospho-alpha-D-ribose 1-diphosphate (R01071, EC 2.4.2.17). Catalysed by ATP phosphoribosyltransferase: HZU75_09855.
2) 1-(5-Phospho-D-ribosyl)-ATP <=> Phosphoribosyl-AMP. 1-(5-Phospho-D-ribosyl)-ATP + H2O <=> Phosphoribosyl-AMP + Diphosphate (R04035, EC 3.6.1.31). Catalysed by phosphoribosyl-ATP pyrophosphohydrolase: HZU75_09760.
3) Phosphoribosyl-AMP <=> 5-(5-Phospho-D-ribosylaminoformimino)-1-(5-phosphoribosyl)-imidazole-4-carboxamide. Phosphoribosyl-AMP + H2O <=> 5-(5-Phospho-D-ribosylaminoformimino)-1-(5-phosphoribosyl)-imidazole-4-carboxamide (R04037, EC 3.5.4.19). Catalysed by phosphoribosyl-AMP cyclohydrolase: hisI (HZU75_09765).
4) 5-(5-Phospho-D-ribosylaminoformimino)-1-(5-phosphoribosyl)-imidazole-4-carboxamide <=> N-(5'-Phospho-D-1'-ribulosylformimino)-5-amino-1-(5''-phospho-D-ribosyl)-4-imidazolecarboxamide (R04640, EC 5.3.1.16). Catalysed by phosphoribosylformimino-5-aminoimidazole carboxamide ribotide isomerase: hisA (HZU75_09785).
5) N-(5'-Phospho-D-1'-ribulosylformimino)-5-amino-1-(5''-phospho-D-ribosyl)-4-imidazolecarboxamide <=> D-erythro-1-(Imidazol-4-yl)glycerol 3-phosphate. N-(5'-Phospho-D-1'-ribulosylformimino)-5-amino-1-(5''-phospho-D-ribosyl)-4-imidazolecarboxamide + L-Glutamine <=> D-erythro-1-(Imidazol-4-yl)glycerol 3-phosphate + 1-(5'-Phosphoribosyl)-5-amino-4-imidazolecarboxamide + L-Glutamate (R04558, EC 4.3.2.10). Catalysed by imidazole glycerol-phosphate synthase subunit HisF: hisF (HZU75_09775); imidazole glycerol-phosphate synthase subunit HisH: hisH (HZU75_09790).
6) D-erythro-1-(Imidazol-4-yl)glycerol 3-phosphate <=> 3-(Imidazol-4-yl)-2-oxopropyl phosphate. D-erythro-1-(Imidazol-4-yl)glycerol 3-phosphate <=> 3-(Imidazol-4-yl)-2-oxopropyl phosphate + H2O (R03457, EC 4.2.1.19). Catalysed by imidazoleglycerol-phosphate dehydratase: hisB (HZU75_09795).
7) 3-(Imidazol-4-yl)-2-oxopropyl phosphate <=> L-Histidinol phosphate. Reaction R03243.
8) L-Histidinol phosphate <=> L-Histidinol. L-Histidinol phosphate + H2O <=> L-Histidinol + Orthophosphate (R03013, EC 3.1.3.15). Catalysed by histidinol-phosphatase: hisN (HZU75_13295).
9) L-Histidinol <=> L-Histidinal. L-Histidinol + NAD+ <=> L-Histidinal + NADH + H+ (R03012, EC 1.1.1.23). Catalysed by histidinol dehydrogenase: hisD (HZU75_09815).
10) L-Histidinal <=> L-Histidine. L-Histidinal + H2O + NAD+ <=> L-Histidine + NADH + H+ (R01163, EC 1.1.1.23). Catalysed by histidinol dehydrogenase: hisD.

## Heme biosynthesis, plants and bacteria, glutamate => heme (module M00121, complete in this genome)
1) L-Glutamate <=> L-Glutamyl-tRNA(Glu). tRNA(Glu) + L-Glutamate + ATP <=> L-Glutamyl-tRNA(Glu) + Diphosphate + AMP (R05578, EC 6.1.1.17). Catalysed by glutamyl-tRNA synthetase: gltX (HZU75_03265).
2) L-Glutamyl-tRNA(Glu) <=> (S)-4-Amino-5-oxopentanoate. Reaction R04109.
3) (S)-4-Amino-5-oxopentanoate <=> 5-Aminolevulinate. 5-Aminolevulinate <=> (S)-4-Amino-5-oxopentanoate (R02272, EC 5.4.3.8). Catalysed by glutamate-1-semialdehyde 2,1-aminomutase: hemL (HZU75_07820).
4) 5-Aminolevulinate <=> Porphobilinogen. 2 5-Aminolevulinate <=> Porphobilinogen + 2 H2O (R00036, EC 4.2.1.24). Catalysed by porphobilinogen synthase: hemB (HZU75_09660).
5) Porphobilinogen <=> Hydroxymethylbilane. 4 Porphobilinogen + H2O <=> Hydroxymethylbilane + 4 Ammonia (R00084, EC 2.5.1.61). Catalysed by hydroxymethylbilane synthase: hemC (HZU75_07640).
6) Hydroxymethylbilane <=> Uroporphyrinogen III. Hydroxymethylbilane <=> Uroporphyrinogen III + H2O (R03165, EC 4.2.1.75). Catalysed by uroporphyrinogen-III synthase: HZU75_07645.
7) Uroporphyrinogen III <=> Coproporphyrinogen III. Reaction R03197.
8) Coproporphyrinogen III <=> Protoporphyrinogen IX. Coproporphyrinogen III + Oxygen <=> Protoporphyrinogen IX + 2 CO2 + 2 H2O (R03220, EC 1.3.3.3). Catalysed by coproporphyrinogen III oxidase: hemF (HZU75_10195). Alternatively: Coproporphyrinogen III + 2 S-Adenosyl-L-methionine <=> Protoporphyrinogen IX + 2 CO2 + 2 L-Methionine + 2 5'-Deoxyadenosine (R06895, EC 1.3.98.3). Catalysed by oxygen-independent coproporphyrinogen III oxidase: hemN (HZU75_17020).
9) Protoporphyrinogen IX => Protoporphyrin. Reaction R03222 or R09489 or R12605.
10) Protoporphyrin <=> Heme. Reaction R00310.

## Shikimate pathway, phosphoenolpyruvate + erythrose-4P => chorismate (module M00022, complete in this genome)
1) Phosphoenolpyruvate + D-Erythrose 4-phosphate <=> 2-Dehydro-3-deoxy-D-arabino-heptonate 7-phosphate. Phosphoenolpyruvate + D-Erythrose 4-phosphate + H2O <=> 2-Dehydro-3-deoxy-D-arabino-heptonate 7-phosphate + Orthophosphate (R01826, EC 2.5.1.54). Catalysed by 3-deoxy-7-phosphoheptulonate synthase: aroG (HZU75_08160); 3-deoxy-7-phosphoheptulonate synthase: aroF (HZU75_16100).
2) 2-Dehydro-3-deoxy-D-arabino-heptonate 7-phosphate <=> 3-Dehydroquinate. 2-Dehydro-3-deoxy-D-arabino-heptonate 7-phosphate <=> 3-Dehydroquinate + Orthophosphate (R03083, EC 4.2.3.4). Catalysed by 3-dehydroquinate synthase: aroB (HZU75_10725).
3) 3-Dehydroquinate <=> 3-Dehydroshikimate. 3-Dehydroquinate <=> 3-Dehydroshikimate + H2O (R03084, EC 4.2.1.10). Catalysed by 3-dehydroquinate dehydratase II: aroQ (HZU75_14445).
4) 3-Dehydroshikimate <=> Shikimate. Shikimate + NADP+ <=> 3-Dehydroshikimate + NADPH + H+ (R02413, EC 1.1.1.25). Catalysed by shikimate dehydrogenase: aroE (HZU75_01025).
5) Shikimate <=> Shikimate 3-phosphate. Reaction R02412.
6) Shikimate 3-phosphate <=> 5-O-(1-Carboxyvinyl)-3-phosphoshikimate. Phosphoenolpyruvate + Shikimate 3-phosphate <=> Orthophosphate + 5-O-(1-Carboxyvinyl)-3-phosphoshikimate (R03460, EC 2.5.1.19). Catalysed by 3-phosphoshikimate 1-carboxyvinyltransferase: aroA (HZU75_03220).
7) 5-O-(1-Carboxyvinyl)-3-phosphoshikimate <=> Chorismate. 5-O-(1-Carboxyvinyl)-3-phosphoshikimate <=> Chorismate + Orthophosphate (R01714, EC 4.2.3.5). Catalysed by chorismate synthase: aroC (HZU75_03615).

## Glyoxylate cycle (module M00012, complete in this genome)
1) Acetyl-CoA + Oxaloacetate <=> Citrate. Citrate + CoA <=> Acetyl-CoA + H2O + Oxaloacetate (R00351, EC 2.3.3.1). Catalysed by citrate synthase: gltA (HZU75_01400).
2) Citrate <=> cis-Aconitate. Citrate <=> cis-Aconitate + H2O (R01325, EC 4.2.1.3). Catalysed by aconitate hydratase 2 / 2-methylisocitrate dehydratase: acnB (HZU75_16190).
3) cis-Aconitate <=> Isocitrate. Isocitrate <=> cis-Aconitate + H2O (R01900, EC 4.2.1.3). Catalysed by aconitate hydratase 2 / 2-methylisocitrate dehydratase: acnB.
4) Isocitrate <=> Glyoxylate. Isocitrate <=> Succinate + Glyoxylate (R00479, EC 4.1.3.1). Catalysed by isocitrate/methylisocitrate lyase: aceA (HZU75_12225).
5) Acetyl-CoA + Glyoxylate <=> (S)-Malate. (S)-Malate + CoA <=> Acetyl-CoA + H2O + Glyoxylate (R00472, EC 2.3.3.9). Catalysed by malate synthase: HZU75_12220.
6) (S)-Malate <=> Oxaloacetate. (S)-Malate + NAD+ <=> Oxaloacetate + NADH + H+ (R00342, EC 1.1.1.37). Catalysed by malate dehydrogenase: HZU75_01435.

## Ubiquinone biosynthesis, prokaryotes, chorismate (+ polyprenyl-PP) => ubiquinol (module M00117, complete in this genome)
1) Chorismate <=> 4-Hydroxybenzoate. Reaction R01302.
2) 4-Hydroxybenzoate + all-trans-Polyprenyl diphosphate <=> 4-Hydroxy-3-polyprenylbenzoate. all-trans-Polyprenyl diphosphate + 4-Hydroxybenzoate <=> 4-Hydroxy-3-polyprenylbenzoate + Diphosphate (R05000, EC 2.5.1.39). Catalysed by 4-hydroxybenzoate polyprenyltransferase: ubiA (HZU75_01830).
3) 4-Hydroxy-3-polyprenylbenzoate <=> 2-Polyprenylphenol. 2-Polyprenylphenol + CO2 <=> 4-Hydroxy-3-polyprenylbenzoate (R04985, EC 4.1.1.98). Catalysed by 4-hydroxy-3-polyprenylbenzoate decarboxylase: ubiD (HZU75_01925); flavin prenyltransferase: HZU75_02330.
4) 2-Polyprenylphenol <=> 2-Polyprenyl-6-hydroxyphenol. Reaction R08768.
5) 2-Polyprenyl-6-hydroxyphenol <=> 2-Polyprenyl-6-methoxyphenol. 2-Polyprenyl-6-hydroxyphenol + S-Adenosyl-L-methionine <=> 2-Polyprenyl-6-methoxyphenol + S-Adenosyl-L-homocysteine (R08769, EC 2.1.1.222). Catalysed by 2-polyprenyl-6-hydroxyphenyl methylase / 3-demethylubiquinone-9 3-methyltransferase: ubiG (HZU75_01175).
6) 2-Polyprenyl-6-methoxyphenol <=> 2-Methoxy-6-all-trans-polyprenyl-1,4-benzoquinol. Reaction R12658.
7) 2-Methoxy-6-all-trans-polyprenyl-1,4-benzoquinol <=> 5-Methoxy-2-methyl-3-(all-trans-polyprenyl)benzene-1,4-diol. S-Adenosyl-L-methionine + 2-Methoxy-6-all-trans-polyprenyl-1,4-benzoquinol <=> S-Adenosyl-L-homocysteine + 5-Methoxy-2-methyl-3-(all-trans-polyprenyl)benzene-1,4-diol (R09737, EC 2.1.1.201). Catalysed by demethylmenaquinone methyltransferase / 2-methoxy-6-polyprenyl-1,4-benzoquinol methylase: ubiE (HZU75_05445).
8) 5-Methoxy-2-methyl-3-(all-trans-polyprenyl)benzene-1,4-diol <=> 3-Demethylubiquinol. 5-Methoxy-2-methyl-3-(all-trans-polyprenyl)benzene-1,4-diol + Reduced acceptor + Oxygen <=> 3-Demethylubiquinol + Acceptor + H2O (R12067, EC 1.14.99.60). Catalysed by 3-demethoxyubiquinol 3-hydroxylase: coq7 (HZU75_12065).
9) 3-Demethylubiquinol <=> Ubiquinol. S-Adenosyl-L-methionine + 3-Demethylubiquinol <=> S-Adenosyl-L-homocysteine + Ubiquinol (R12657, EC 2.1.1.64). Catalysed by 2-polyprenyl-6-hydroxyphenyl methylase / 3-demethylubiquinone-9 3-methyltransferase: ubiG.

## Threonine biosynthesis, aspartate => homoserine => threonine (module M00018, complete in this genome)
1) L-Aspartate <=> 4-Phospho-L-aspartate. ATP + L-Aspartate <=> ADP + 4-Phospho-L-aspartate (R00480, EC 2.7.2.4). Catalysed by aspartate kinase: HZU75_04795.
2) 4-Phospho-L-aspartate <=> L-Aspartate 4-semialdehyde. L-Aspartate 4-semialdehyde + Orthophosphate + NADP+ <=> 4-Phospho-L-aspartate + NADPH + H+ (R02291, EC 1.2.1.11). Catalysed by aspartate-semialdehyde dehydrogenase: asd (HZU75_02305), HZU75_15490.
3) L-Aspartate 4-semialdehyde <=> L-Homoserine. L-Homoserine + NAD+ <=> L-Aspartate 4-semialdehyde + NADH + H+ (R01773, EC 1.1.1.3). Catalysed by homoserine dehydrogenase: HZU75_13035. Alternatively: L-Homoserine + NADP+ <=> L-Aspartate 4-semialdehyde + NADPH + H+ (R01775, EC 1.1.1.3). Catalysed by homoserine dehydrogenase: HZU75_13035.
4) L-Homoserine <=> O-Phospho-L-homoserine. ATP + L-Homoserine <=> ADP + O-Phospho-L-homoserine (R01771, EC 2.7.1.39). Catalysed by homoserine kinase type II: HZU75_07565.
5) O-Phospho-L-homoserine <=> L-Threonine. O-Phospho-L-homoserine + H2O <=> L-Threonine + Orthophosphate (R01466, EC 4.2.3.1). Catalysed by threonine synthase: HZU75_13030.

## Tryptophan biosynthesis, chorismate => tryptophan (module M00023, complete in this genome)
1) Chorismate <=> Anthranilate. Chorismate + Ammonia <=> Anthranilate + Pyruvate + H2O (R00985, EC 4.1.3.27). Catalysed by anthranilate synthase component I: HZU75_15310; anthranilate synthase component II: HZU75_15305. Alternatively: Chorismate + L-Glutamine <=> Anthranilate + Pyruvate + L-Glutamate (R00986, EC 4.1.3.27). Catalysed by anthranilate synthase component I: HZU75_15310; anthranilate synthase component II: HZU75_15305.
2) Anthranilate <=> N-(5-Phospho-D-ribosyl)anthranilate. N-(5-Phospho-D-ribosyl)anthranilate + Diphosphate <=> Anthranilate + 5-Phospho-alpha-D-ribose 1-diphosphate (R01073, EC 2.4.2.18). Catalysed by anthranilate phosphoribosyltransferase: trpD (HZU75_15300).
3) N-(5-Phospho-D-ribosyl)anthranilate <=> 1-(2-Carboxyphenylamino)-1-deoxy-D-ribulose 5-phosphate. Reaction R03509.
4) 1-(2-Carboxyphenylamino)-1-deoxy-D-ribulose 5-phosphate <=> Indoleglycerol phosphate. 1-(2-Carboxyphenylamino)-1-deoxy-D-ribulose 5-phosphate <=> Indoleglycerol phosphate + CO2 + H2O (R03508, EC 4.1.1.48). Catalysed by indole-3-glycerol phosphate synthase: trpC (HZU75_15285).
5) Indoleglycerol phosphate <=> L-Tryptophan. L-Serine + Indoleglycerol phosphate <=> L-Tryptophan + D-Glyceraldehyde 3-phosphate + H2O (R02722, EC 4.2.1.20). Catalysed by tryptophan synthase beta chain: trpB (HZU75_16040).

## Leucine biosynthesis, 2-oxoisovalerate => 2-oxoisocaproate (module M00432, complete in this genome)
1) 3-Methyl-2-oxobutanoic acid + Acetyl-CoA <=> alpha-Isopropylmalate. alpha-Isopropylmalate + CoA <=> Acetyl-CoA + 3-Methyl-2-oxobutanoic acid + H2O (R01213, EC 2.3.3.13). Catalysed by 2-isopropylmalate synthase: HZU75_05180.
2) alpha-Isopropylmalate <=> (2R,3S)-3-Isopropylmalate. alpha-Isopropylmalate <=> 2-Isopropylmaleate + H2O (R03968, EC 4.2.1.33). Catalysed by 3-isopropylmalate/(R)-2-methylmalate dehydratase large subunit: leuC (HZU75_15460); 3-isopropylmalate/(R)-2-methylmalate dehydratase small subunit: leuD (HZU75_15470). Then: (2R,3S)-3-Isopropylmalate <=> 2-Isopropylmaleate + H2O (R04001, EC 4.2.1.33). Catalysed by 3-isopropylmalate/(R)-2-methylmalate dehydratase large subunit: leuC; 3-isopropylmalate/(R)-2-methylmalate dehydratase small subunit: leuD.
3) (2R,3S)-3-Isopropylmalate => 4-Methyl-2-oxopentanoate. (2R,3S)-3-Isopropylmalate + NAD+ <=> (2S)-2-Isopropyl-3-oxosuccinate + NADH + H+ (R04426, EC 1.1.1.85). Catalysed by 3-isopropylmalate dehydrogenase: leuB (HZU75_15480). Then: 4-Methyl-2-oxopentanoate + CO2 <=> (2S)-2-Isopropyl-3-oxosuccinate (R01652). Non-enzymatic.

## dTDP-L-Rha biosynthesis, Glc-1P => dTDP-L-Rha (module M00793, complete in this genome)
1) D-Glucose 1-phosphate <=> dTDP-glucose. dTTP + D-Glucose 1-phosphate <=> Diphosphate + dTDP-glucose (R02328, EC 2.7.7.24). Catalysed by glucose-1-phosphate thymidylyltransferase: rfbA (HZU75_02585).
2) dTDP-glucose <=> dTDP-4-oxo-6-deoxy-D-glucose. dTDP-glucose <=> dTDP-4-oxo-6-deoxy-D-glucose + H2O (R06513, EC 4.2.1.46). Catalysed by dTDP-glucose 4,6-dehydratase: rfbB (HZU75_02595).
3) dTDP-4-oxo-6-deoxy-D-glucose <=> dTDP-4-dehydro-beta-L-rhamnose (R06514, EC 5.1.3.13). Catalysed by dTDP-4-dehydrorhamnose 3,5-epimerase: rfbC (HZU75_02580).
4) dTDP-4-dehydro-beta-L-rhamnose <=> dTDP-L-rhamnose. dTDP-L-rhamnose + NADP+ <=> dTDP-4-dehydro-beta-L-rhamnose + NADPH + H+ (R02777, EC 1.1.1.133). Catalysed by dTDP-4-dehydrorhamnose reductase: rfbD (HZU75_02590).

## Phenylalanine biosynthesis, chorismate => phenylpyruvate => phenylalanine (module M00024, complete in this genome)
1) Chorismate <=> Prephenate (R01715, EC 5.4.99.5). Catalysed by chorismate mutase / prephenate dehydratase: pheA (HZU75_14905).
2) Prephenate <=> Phenylpyruvate. Prephenate <=> Phenylpyruvate + H2O + CO2 (R01373, EC 4.2.1.51). Catalysed by chorismate mutase / prephenate dehydratase: pheA.
3) Phenylpyruvate <=> L-Phenylalanine. L-Phenylalanine + 2-Oxoglutarate <=> Phenylpyruvate + L-Glutamate (R00694, EC 2.6.1.57). Catalysed by aromatic-amino-acid transaminase: HZU75_10875.

## Cysteine biosynthesis, serine => cysteine (module M00021, complete in this genome)
1) L-Serine <=> O-Acetyl-L-serine. L-Serine + Acetyl-CoA <=> O-Acetyl-L-serine + CoA (R00586, EC 2.3.1.30). Catalysed by serine O-acetyltransferase: cysE (HZU75_12845), HZU75_16555.
2) O-Acetyl-L-serine + Hydrogen sulfide <=> L-Cysteine. O-Acetyl-L-serine + Hydrogen sulfide <=> L-Cysteine + Acetate (R00897, EC 2.5.1.47). Catalysed by cysteine synthase: cysK (HZU75_05235), HZU75_12340.

## Riboflavin biosynthesis, plants and bacteria, GTP => riboflavin/FMN/FAD (module M00125, partly present)
1) GTP <=> 2,5-Diamino-6-(5-phospho-D-ribosylamino)pyrimidin-4(3H)-one. GTP + 4 H2O <=> Formate + 2,5-Diamino-6-(5-phospho-D-ribosylamino)pyrimidin-4(3H)-one + 2 Orthophosphate (R00425, EC 3.5.4.25). Catalysed by GTP cyclohydrolase II: ribA (HZU75_03735); 3,4-dihydroxy 2-butanone 4-phosphate synthase / GTP cyclohydrolase II: ribB (HZU75_16710).
2) 2,5-Diamino-6-(5-phospho-D-ribosylamino)pyrimidin-4(3H)-one <=> 5-Amino-6-(5'-phosphoribosylamino)uracil. 2,5-Diamino-6-(5-phospho-D-ribosylamino)pyrimidin-4(3H)-one + H2O <=> 5-Amino-6-(5'-phosphoribosylamino)uracil + Ammonia (R03459, EC 3.5.4.26). Catalysed by diaminohydroxyphosphoribosylaminopyrimidine deaminase / 5-amino-6-(5-phosphoribosylamino)uracil reductase: ribD (HZU75_16725).
3) 5-Amino-6-(5'-phosphoribosylamino)uracil <=> 5-Amino-6-(5'-phospho-D-ribitylamino)uracil. 5-Amino-6-(5'-phospho-D-ribitylamino)uracil + NADP+ <=> 5-Amino-6-(5'-phosphoribosylamino)uracil + NADPH + H+ (R03458, EC 1.1.1.193). Catalysed by diaminohydroxyphosphoribosylaminopyrimidine deaminase / 5-amino-6-(5-phosphoribosylamino)uracil reductase: ribD.
4) 5-Amino-6-(5'-phospho-D-ribitylamino)uracil <=> 5-Amino-6-(1-D-ribitylamino)uracil. Reaction R07280.
5) New starting compound: D-Ribulose 5-phosphate <=> L-3,4-Dihydroxybutan-2-one 4-phosphate. D-Ribulose 5-phosphate <=> L-3,4-Dihydroxybutan-2-one 4-phosphate + Formate (R07281, EC 4.1.99.12). Catalysed by 3,4-dihydroxy 2-butanone 4-phosphate synthase: ribB (HZU75_13265); 3,4-dihydroxy 2-butanone 4-phosphate synthase / GTP cyclohydrolase II: ribB.
6) 5-Amino-6-(1-D-ribitylamino)uracil + L-3,4-Dihydroxybutan-2-one 4-phosphate <=> 6,7-Dimethyl-8-(D-ribityl)lumazine. 5-Amino-6-(1-D-ribitylamino)uracil + L-3,4-Dihydroxybutan-2-one 4-phosphate <=> 6,7-Dimethyl-8-(D-ribityl)lumazine + 2 H2O + Orthophosphate (R04457, EC 2.5.1.78). Catalysed by 6,7-dimethyl-8-ribityllumazine synthase: HZU75_16705.
7) 6,7-Dimethyl-8-(D-ribityl)lumazine <=> Riboflavin. 2 6,7-Dimethyl-8-(D-ribityl)lumazine <=> Riboflavin + 5-Amino-6-(1-D-ribitylamino)uracil (R00066, EC 2.5.1.9). Catalysed by riboflavin synthase: HZU75_16715.
8) Riboflavin <=> FMN. ATP + Riboflavin <=> ADP + FMN (R00549, EC 2.7.1.26). Catalysed by riboflavin kinase / FMN adenylyltransferase: HZU75_16175.
9) FMN <=> FAD. ATP + FMN <=> Diphosphate + FAD (R00161, EC 2.7.7.2). Catalysed by riboflavin kinase / FMN adenylyltransferase: HZU75_16175.

## C5 isoprenoid biosynthesis, non-mevalonate pathway (module M00096, partly present)
1) D-Glyceraldehyde 3-phosphate + Pyruvate <=> 1-Deoxy-D-xylulose 5-phosphate. Pyruvate + D-Glyceraldehyde 3-phosphate <=> 1-Deoxy-D-xylulose 5-phosphate + CO2 (R05636, EC 2.2.1.7). Catalysed by 1-deoxy-D-xylulose-5-phosphate synthase: dxs (HZU75_12990).
2) 1-Deoxy-D-xylulose 5-phosphate <=> 2-C-Methyl-D-erythritol 4-phosphate. 2-C-Methyl-D-erythritol 4-phosphate + NADP+ <=> 1-Deoxy-D-xylulose 5-phosphate + NADPH + H+ (R05688, EC 1.1.1.267). Catalysed by 1-deoxy-D-xylulose-5-phosphate reductoisomerase: HZU75_00210.
3) 2-C-Methyl-D-erythritol 4-phosphate <=> 4-(Cytidine 5'-diphospho)-2-C-methyl-D-erythritol. 2-C-Methyl-D-erythritol 4-phosphate + CTP <=> 4-(Cytidine 5'-diphospho)-2-C-methyl-D-erythritol + Diphosphate (R05633, EC 2.7.7.60). Catalysed by 2-C-methyl-D-erythritol 4-phosphate cytidylyltransferase: HZU75_12010.
4) 4-(Cytidine 5'-diphospho)-2-C-methyl-D-erythritol <=> 2-Phospho-4-(cytidine 5'-diphospho)-2-C-methyl-D-erythritol. 4-(Cytidine 5'-diphospho)-2-C-methyl-D-erythritol + ATP <=> 2-Phospho-4-(cytidine 5'-diphospho)-2-C-methyl-D-erythritol + ADP (R05634, EC 2.7.1.148). Catalysed by 4-diphosphocytidyl-2-C-methyl-D-erythritol kinase: ispE (HZU75_09440).
5) 2-Phospho-4-(cytidine 5'-diphospho)-2-C-methyl-D-erythritol <=> 2-C-Methyl-D-erythritol 2,4-cyclodiphosphate. 2-Phospho-4-(cytidine 5'-diphospho)-2-C-methyl-D-erythritol <=> 2-C-Methyl-D-erythritol 2,4-cyclodiphosphate + CMP (R05637, EC 4.6.1.12). Catalysed by 2-C-methyl-D-erythritol 2,4-cyclodiphosphate synthase: HZU75_12020.
6) 2-C-Methyl-D-erythritol 2,4-cyclodiphosphate <=> 1-Hydroxy-2-methyl-2-butenyl 4-diphosphate. 2-C-Methyl-D-erythritol 2,4-cyclodiphosphate + 2 Reduced ferredoxin <=> 1-Hydroxy-2-methyl-2-butenyl 4-diphosphate + H2O + 2 Oxidized ferredoxin (R08689, EC 1.17.7.1). Catalysed by (E)-4-hydroxy-3-methylbut-2-enyl-diphosphate synthase: ispG (HZU75_15345). Alternatively: 1-Hydroxy-2-methyl-2-butenyl 4-diphosphate + H2O + Oxidized flavodoxin <=> 2-C-Methyl-D-erythritol 2,4-cyclodiphosphate + Reduced flavodoxin (R10859, EC 1.17.7.3). Catalysed by (E)-4-hydroxy-3-methylbut-2-enyl-diphosphate synthase: ispG.
7) 1-Hydroxy-2-methyl-2-butenyl 4-diphosphate <=> Isopentenyl diphosphate. 1-Hydroxy-2-methyl-2-butenyl 4-diphosphate + 2 Reduced ferredoxin + 2 H+ <=> Isopentenyl diphosphate + 2 Oxidized ferredoxin + H2O (R05884, EC 1.17.7.4). Catalysed by 4-hydroxy-3-methylbut-2-en-1-yl diphosphate reductase: ispH (HZU75_16160).
8) Isopentenyl diphosphate <=> Dimethylallyl diphosphate. Reaction R01123.

## Lysine biosynthesis, DAP aminotransferase pathway, aspartate => lysine (module M00527, partly present)
1) L-Aspartate <=> 4-Phospho-L-aspartate. Reaction R00480 (HZU75_04795), as in step 1 of module M00018.
2) 4-Phospho-L-aspartate <=> L-Aspartate 4-semialdehyde. Reaction R02291 (asd, HZU75_15490), as in step 2 of module M00018.
3) L-Aspartate 4-semialdehyde <=> (2S,4S)-4-Hydroxy-2,3,4,5-tetrahydrodipicolinate. L-Aspartate 4-semialdehyde + Pyruvate <=> (2S,4S)-4-Hydroxy-2,3,4,5-tetrahydrodipicolinate + H2O (R10147, EC 4.3.3.7). Catalysed by 4-hydroxy-tetrahydrodipicolinate synthase: HZU75_02025, HZU75_17045.
4) (2S,4S)-4-Hydroxy-2,3,4,5-tetrahydrodipicolinate <=> 2,3,4,5-Tetrahydrodipicolinate. 2,3,4,5-Tetrahydrodipicolinate + NAD+ + H2O <=> (2S,4S)-4-Hydroxy-2,3,4,5-tetrahydrodipicolinate + NADH + H+ (R04198, EC 1.17.1.8). Catalysed by 4-hydroxy-tetrahydrodipicolinate reductase: dapB (HZU75_03010). Alternatively: 2,3,4,5-Tetrahydrodipicolinate + NADP+ + H2O <=> (2S,4S)-4-Hydroxy-2,3,4,5-tetrahydrodipicolinate + NADPH + H+ (R04199, EC 1.17.1.8). Catalysed by 4-hydroxy-tetrahydrodipicolinate reductase: dapB.
5) 2,3,4,5-Tetrahydrodipicolinate <=> LL-2,6-Diaminoheptanedioate. Reaction R07613.
6) LL-2,6-Diaminoheptanedioate <=> meso-2,6-Diaminoheptanedioate (R02735, EC 5.1.1.7). Catalysed by diaminopimelate epimerase: dapF (HZU75_15825).
7) meso-2,6-Diaminoheptanedioate <=> L-Lysine. meso-2,6-Diaminoheptanedioate <=> L-Lysine + CO2 (R00451, EC 4.1.1.20). Catalysed by diaminopimelate decarboxylase: lysA (HZU75_00740).

## Siroheme biosynthesis, glutamyl-tRNA => siroheme (module M00846, partly present)
1) L-Glutamyl-tRNA(Glu) <=> (S)-4-Amino-5-oxopentanoate. Reaction R04109.
2) (S)-4-Amino-5-oxopentanoate <=> 5-Aminolevulinate. Reaction R02272 (hemL), as in step 3 of module M00121.
3) 5-Aminolevulinate <=> Porphobilinogen. Reaction R00036 (hemB), as in step 4 of module M00121.
4) Porphobilinogen <=> Hydroxymethylbilane. Reaction R00084 (hemC), as in step 5 of module M00121.
5) Hydroxymethylbilane <=> Uroporphyrinogen III. Reaction R03165 (HZU75_07645), as in step 6 of module M00121.
6) Uroporphyrinogen III <=> Precorrin 2. 2 S-Adenosyl-L-methionine + Uroporphyrinogen III <=> 2 S-Adenosyl-L-homocysteine + Precorrin 2 (R03194, EC 2.1.1.107). Catalysed by uroporphyrin-III C-methyltransferase / precorrin-2 dehydrogenase / sirohydrochlorin ferrochelatase: cobA (HZU75_14375).
7) Precorrin 2 <=> Sirohydrochlorin. Precorrin 2 + NAD+ <=> Sirohydrochlorin + NADH + H+ (R03947, EC 1.3.1.76). Catalysed by uroporphyrin-III C-methyltransferase / precorrin-2 dehydrogenase / sirohydrochlorin ferrochelatase: cobA.
8) Sirohydrochlorin <=> Siroheme. Siroheme + 2 H+ <=> Fe2+ + Sirohydrochlorin (R02864, EC 4.99.1.4). Catalysed by uroporphyrin-III C-methyltransferase / precorrin-2 dehydrogenase / sirohydrochlorin ferrochelatase: cobA.

## Ornithine-ammonia cycle (module M00978, partly present)
1) Ammonia <=> L-Glutamine. ATP + L-Glutamate + Ammonia <=> ADP + Orthophosphate + L-Glutamine (R00253, EC 6.3.1.2). Catalysed by glutamine synthetase: glnA (HZU75_01035).
2) L-Glutamine <=> Carbamoyl phosphate. 2 ATP + L-Glutamine + HCO3- + H2O <=> 2 ADP + Orthophosphate + L-Glutamate + Carbamoyl phosphate (R00575, EC 6.3.5.5). Catalysed by carbamoyl-phosphate synthase large subunit: carB (HZU75_11430); carbamoyl-phosphate synthase small subunit: carA (HZU75_11420).
3) Carbamoyl phosphate <=> L-Citrulline. Carbamoyl phosphate + L-Ornithine <=> Orthophosphate + L-Citrulline (R01398, EC 2.1.3.3). Catalysed by ornithine carbamoyltransferase: argF (HZU75_13575).
4) L-Citrulline <=> N-(L-Arginino)succinate. Reaction R01954.
5) N-(L-Arginino)succinate <=> L-Arginine. N-(L-Arginino)succinate <=> Fumarate + L-Arginine (R01086, EC 4.3.2.1). Catalysed by argininosuccinate lyase: argH (HZU75_09380).
6) L-Arginine <=> CO2 + Ammonia. Reaction R13308.

## Pantothenate biosynthesis, valine/L-aspartate => pantothenate (module M00119, partly present)
1) L-Valine <=> 3-Methyl-2-oxobutanoic acid. Reaction R01214 (HZU75_03205), as in step 5 of module M00019.
2) 3-Methyl-2-oxobutanoic acid <=> 2-Dehydropantoate. 5,10-Methylenetetrahydrofolate + 3-Methyl-2-oxobutanoic acid + H2O <=> Tetrahydrofolate + 2-Dehydropantoate (R01226, EC 2.1.2.11). Catalysed by 3-methyl-2-oxobutanoate hydroxymethyltransferase: panB (HZU75_11210).
3) 2-Dehydropantoate <=> (R)-Pantoate. Reaction R02472.
4) New starting compound: L-Aspartate <=> beta-Alanine. L-Aspartate <=> beta-Alanine + CO2 (R00489, EC 4.1.1.11). Catalysed by aspartate 1-decarboxylase: HZU75_10120.
5) (R)-Pantoate + beta-Alanine <=> Pantothenate. Reaction R02473.

## Trehalose biosynthesis, D-glucose-1P => trehalose (module M00565, partly present)
1) D-Glucose 1-phosphate <=> ADP-glucose. ATP + D-Glucose 1-phosphate <=> Diphosphate + ADP-glucose (R00948, EC 2.7.7.27). Catalysed by glucose-1-phosphate adenylyltransferase: glgC (HZU75_12870).
2) ADP-glucose <=> Amylose. ADP-glucose + Amylose <=> ADP + Amylose (R02421, EC 2.4.1.21). Catalysed by starch synthase: glgA (HZU75_12875).
3) Amylose <=> Starch (R02110, EC 2.4.1.18). Catalysed by 1,4-alpha-glucan branching enzyme: glgB (HZU75_12855).
4) Starch <=> Maltodextrin. Reaction R11261.
5) Maltodextrin <=> 1-alpha-D-[(1->4)-alpha-D-Glucosyl](n-1)-alpha-D-glucopyranoside. Reaction R01824.
6) 1-alpha-D-[(1->4)-alpha-D-Glucosyl](n-1)-alpha-D-glucopyranoside <=> alpha,alpha-Trehalose. Reaction R11256.

## C10-C20 isoprenoid biosynthesis, bacteria (module M00364, partly present)
1) Dimethylallyl diphosphate + Isopentenyl diphosphate <=> Geranyl diphosphate. Dimethylallyl diphosphate + Isopentenyl diphosphate <=> Diphosphate + Geranyl diphosphate (R01658, EC 2.5.1.1). Catalysed by farnesyl diphosphate synthase: HZU75_12985.
2) Geranyl diphosphate + Isopentenyl diphosphate <=> trans,trans-Farnesyl diphosphate. Geranyl diphosphate + Isopentenyl diphosphate <=> Diphosphate + trans,trans-Farnesyl diphosphate (R02003, EC 2.5.1.10). Catalysed by farnesyl diphosphate synthase: HZU75_12985.
3) trans,trans-Farnesyl diphosphate + Isopentenyl diphosphate <=> Geranylgeranyl diphosphate. Reaction R02061.

## Further reactions
3-Oxo-OPC8-CoA <=> OPC6-CoA. OPC6-CoA + Acetyl-CoA <=> CoA + 3-Oxo-OPC8-CoA (R07891, EC 2.3.1.16). Catalysed by acetyl-CoA acyltransferase: HZU75_00100.
3-Oxo-OPC6-CoA <=> OPC4-CoA. OPC4-CoA + Acetyl-CoA <=> CoA + 3-Oxo-OPC6-CoA (R07895, EC 2.3.1.16). Catalysed by acetyl-CoA acyltransferase: HZU75_00100.
3-Oxo-OPC4-CoA <=> (+)-7-Isojasmonic acid CoA. (+)-7-Isojasmonic acid CoA + Acetyl-CoA <=> CoA + 3-Oxo-OPC4-CoA (R07899, EC 2.3.1.16). Catalysed by acetyl-CoA acyltransferase: HZU75_00100.
